One subsystem of MCF7_ecModel (SysBioChalmers/EnzymeConstrained_humanModels), a genome-scale metabolic model of Homo sapiens: 4 reactions and 3 genes.

reaction | equation | compartment | EC | gene rule | PMID
(No1) | 5alpha-cholesta-7,24-dien-3beta-ol [cytosol] + H+ [cytosol] + NADPH [cytosol] + 0.00162443 prot_Q15392 [extracellular] => lathosterol [cytosol] + NADP+ [cytosol] | several | - | DHCR24 | -
(No1) | H+ [cytosol] + lathosterol [cytosol] + NADH [cytosol] + O2 [cytosol] + 0.000793651 prot_O75845 [extracellular] => 2 H2O [cytosol] + NAD+ [cytosol] + provitamin D3 [cytosol] | several | - | SC5D | -
(No1) | H+ [cytosol] + NADPH [cytosol] + provitamin D3 [cytosol] + 0.505472 prot_Q9UBM7 [extracellular] => cholesterol [cytosol] + NADP+ [cytosol] | several | - | DHCR7 | -
(No1) | H+ [cytosol] + lathosterol [cytosol] + NADPH [cytosol] + O2 [cytosol] + 0.000793651 prot_O75845 [extracellular] => 2 H2O [cytosol] + NADP+ [cytosol] + provitamin D3 [cytosol] | several | - | SC5D | -

Genes: DHCR24, SC5D, DHCR7

Subsystem: Cholesterol biosynthesis 2